# De Novo Triacylglycerol Biosynthesis TG(22:1(13Z)/22:2(13Z,16Z)/22:6(4Z,7Z,10Z,13Z,16Z,19Z)) (SMP0068296, PW069306)

Organism: Mus musculus
Category: Metabolic

## Description
A triglyceride (TG, triacylglycerol, TAG, or triacylglyceride) is an ester derived from glycerol and three fatty acids. Triglycerides are the main constituents of body fat in humans and other animals, as well as vegetable fat. They are also present in the blood to enable the bidirectional transference of adipose fat and blood glucose from the liver, and are a major component of human skin oils (Wikipedia). De novo biosynthesis of triglycerides is also known as the phosphatidic acid pathway, and it is mainly associated with the liver and adipose tissue. All membrane-localized enzymes are coloured dark green in the image. First, dihydroxyacetone phosphate (or glycerone phosphate) from glycolysis is used by the cytosolic enzyme glycerol-3-phosphate dehydrogenase [NAD(+)] to synthesize sn-glycerol 3-phosphate. Second, the mitochondrial outer membrane enzyme glycerol-3-phosphate acyltransferase esterifies an acyl-group to the sn-1 position of sn-glycerol 3-phosphate to form 1-acyl-sn-glycerol 3-phosphate (lysophosphatidic acid or LPA). The next three steps are localized to the endoplasmic reticulum membrane. The enzyme 1-acyl-sn-glycerol-3-phosphate acyltransferase converts LPA into phosphatidic acid (1,2-diacyl-sn-glycerol 3-phosphate) by esterifying an acyl-group to the sn-2 position of the glycerol backbone. Next, magnesium-dependent phosphatidate phosphatase catalyzes the conversion of phosphatidic acid into diacylglycerol. Last, the enzyme diacylglycerol O-acyltransferase synthesizes triacylglycerol from diacylglycerol and a fatty acyl-CoA.

## Proteins
Diacylglycerol O-acyltransferase 1 (Dgat1, Q9Z2A7); Glycerol-3-phosphate acyltransferase 1, mitochondrial (Gpam, Q61586); Phosphatidate phosphatase LPIN1 (Lpin1, Q91ZP3); 1-acyl-sn-glycerol-3-phosphate acyltransferase beta (Agpat2, Q8K3K7); Glycerol-3-phosphate dehydrogenase [NAD(+)], cytoplasmic (Gpd1, P13707)

## Metabolites
Coenzyme A; DG(22:1(13Z)/22:2(13Z,16Z)/0:0); Dihydroxyacetone phosphate; Docosadienoyl-CoA; Docosahexaenoyl-CoA; Erucoyl-CoA; Glycerol 3-phosphate; Hydrogen Ion; LPA(22:1(13Z)/0:0); NAD; NADH; PA(22:1(13Z)/22:2(13Z,16Z)); Phosphate; TG(22:1(13Z)/22:2(13Z,16Z)/22:6(4Z,7Z,10Z,13Z,16Z,19Z)); Water

## Reactions
1. NADH + Dihydroxyacetone phosphate + Hydrogen Ion => NAD + Glycerol 3-phosphate; catalyst: Glycerol-3-phosphate dehydrogenase [NAD(+)], cytoplasmic (Gpd1)
2. Glycerol 3-phosphate + Erucoyl-CoA => Coenzyme A + LPA(22:1(13Z)/0:0); catalyst: Glycerol-3-phosphate acyltransferase 1, mitochondrial (Gpam)
3. Transport: LPA(22:1(13Z)/0:0) [Mitochondrial Outer Membrane] => LPA(22:1(13Z)/0:0) [Endoplasmic Reticulum Membrane]
4. LPA(22:1(13Z)/0:0) + Docosadienoyl-CoA => Coenzyme A + PA(22:1(13Z)/22:2(13Z,16Z)); catalyst: 1-acyl-sn-glycerol-3-phosphate acyltransferase beta (Agpat2)
5. Water + PA(22:1(13Z)/22:2(13Z,16Z)) => DG(22:1(13Z)/22:2(13Z,16Z)/0:0) + Phosphate; catalyst: Phosphatidate phosphatase LPIN1 (Lpin1)
6. Docosahexaenoyl-CoA + DG(22:1(13Z)/22:2(13Z,16Z)/0:0) => Coenzyme A + TG(22:1(13Z)/22:2(13Z,16Z)/22:6(4Z,7Z,10Z,13Z,16Z,19Z)); catalyst: Diacylglycerol O-acyltransferase 1 (Dgat1)

## Linked pathways
Glycolysis via Dihydroxyacetone phosphate